One subsystem of Path2Models BMID000000141688, a genome-scale metabolic model of Mus musculus: 1 reaction and 5 genes.
The model assigns no subsystems; reactions are grouped by the KEGG pathway of their KEGG reaction, so a group may be only a fragment of its pathway. Arrows are two-way because the pipeline did not curate directions.

reaction | equation | compartment | EC | gene rule | PMID
ATP:D-glucose 6-phosphotransferase | H(+) + beta-D-glucose 6-phosphate(2-) + ADP <=> ATP + D-glucopyranose | intracellular | 2.7.1.1, 2.7.1.2 | Hk1 or Hk2 or Hk3 or Hkdc1 or Gck | -

Subsystem: Butirosin and neomycin biosynthesis